Purine metabolism in an organism that the file does not name
Subsystem of eciSM966 (ecModels, model), a genome-scale metabolic model of an organism that the file does not name. It holds 163 reactions and 62 genes.

- ADP + ATP + H+ -> P(1),P(4)-bis(5-adenosyl) tetraphosphate + phosphate in the cytoplasm. ADP:ATP adenylyltransferase (EC 2.7.7.53), encoded by APA2.
- ATP + TRX1 -> dATP + H2O + TRX1 disulphide in the cytoplasm. 2'-Deoxyadenosine 5'-triphosphate:oxydized-thioredoxin 2'-oxidoreductase (EC 1.17.4.2), encoded by TRX2.
- GTP + TRX1 -> dGTP + H2O + TRX1 disulphide in the cytoplasm. 2'-Deoxyguanosine 5'-triphosphate:oxydized-thioredoxin 2'-oxidoreductase (EC 1.17.4.2), encoded by TRX2.
- dGTP + H2O -> pmet_r_0485 in the cytoplasm. 2'-Deoxyguanosine 5'-triphosphate diphosphohydrolase (arm), encoded by GDA1 or HAM1 or YND1.
- 7.2527e-08 prot_W0T9T1 + pmet_r_0485 -> dGMP + diphosphate + 2 H+ in the cytoplasm. 2'-Deoxyguanosine 5'-triphosphate diphosphohydrolase (No1), encoded by GDA1.
- dGMP + H2O -> pmet_r_0487 in the cytoplasm. 2'-Deoxyguanosine 5'-monophosphate phosphohydrolase (arm), encoded by ISN1 or SDT1.
- 2.9869e-06 prot_W0TA80 + pmet_r_0487 -> 2'-deoxyguanosine + phosphate in the cytoplasm. 2'-Deoxyguanosine 5'-monophosphate phosphohydrolase (No1), encoded by ISN1.
- 2'-deoxyguanosine + phosphate + 4.9603e-06 prot_W0TEM5 -> 2-deoxy-D-ribose 1-phosphate + guanine in the cytoplasm. Deoxyguanosine:orthophosphate ribosyltransferase (No1), encoded by PNP1.
- guanine + H+ + H2O + 4.2801e-07 prot_W0TC97 -> 9H-xanthine + ammonium in the cytoplasm. Guanine aminohydrolase (No1), encoded by GUD1.
- 2.9869e-06 prot_W0TCZ9 + pmet_r_0487 -> 2'-deoxyguanosine + phosphate in the cytoplasm. 2'-Deoxyguanosine 5'-monophosphate phosphohydrolase (No2), encoded by SDT1.
- 6.1866e-07 prot_W0T6V3 + pmet_r_0485 -> dGMP + diphosphate + 2 H+ in the cytoplasm. 2'-Deoxyguanosine 5'-triphosphate diphosphohydrolase (No2), encoded by HAM1.
- 9.201e-08 prot_W0TC99 + pmet_r_0485 -> dGMP + diphosphate + 2 H+ in the cytoplasm. 2'-Deoxyguanosine 5'-triphosphate diphosphohydrolase (No3), encoded by YND1.
- ATP + H2O -> pmet_r_0440 in the cytoplasm. ATP phosphohydrolase (arm), encoded by CHD1 or ISW1 or ISW2 or MOT1 or MYO2 or SNF2 or YND1.
- pmet_r_0440 + 3.9683e-06 prot_W0T850 -> ADP + H+ + phosphate in the cytoplasm. ATP phosphohydrolase (No1), encoded by CHD1.
- pmet_r_0440 + 3.23e-07 prot_W0T7V3 -> ADP + H+ + phosphate in the cytoplasm. ATP phosphohydrolase (No2), encoded by ISW1.
- pmet_r_0440 + 3.23e-07 prot_W0TDX8 -> ADP + H+ + phosphate in the cytoplasm. ATP phosphohydrolase (No3), encoded by ISW2.
- pmet_r_0440 + 3.9683e-06 prot_W0T8I7 -> ADP + H+ + phosphate in the cytoplasm. ATP phosphohydrolase (No4), encoded by MOT1.
- pmet_r_0440 + 3.23e-07 prot_W0TAV5 -> ADP + H+ + phosphate in the cytoplasm. ATP phosphohydrolase (No5), encoded by MYO2.
- pmet_r_0440 + 3.23e-07 prot_W0TFS0 -> ADP + H+ + phosphate in the cytoplasm. ATP phosphohydrolase (No6), encoded by SNF2.
- pmet_r_0440 + 3.23e-07 prot_W0TC99 -> ADP + H+ + phosphate in the cytoplasm. ATP phosphohydrolase (No7), encoded by YND1.
- ATP + H2O -> pmet_r_0441 in the mitochondrion. ATP phosphohydrolase (arm), encoded by MOT1 or MYO2.
- 3.9683e-06 prot_W0T8I7 [cytoplasm] + pmet_r_0441 [mitochondrion] -> ADP [mitochondrion] + H+ [mitochondrion] + phosphate [mitochondrion]. ATP phosphohydrolase (No1), encoded by MOT1.
- 3.9683e-06 prot_W0TAV5 [cytoplasm] + pmet_r_0441 [mitochondrion] -> ADP [mitochondrion] + H+ [mitochondrion] + phosphate [mitochondrion]. ATP phosphohydrolase (No2), encoded by MYO2.
- dGDP + 2 H+ + phosphoenolpyruvate + 1.1973e-06 prot_W0TDT2 -> dGTP + pyruvate in the cytoplasm. dGTP:pyruvate 2-O-phosphotransferase (No1), encoded by CDC19.
- ATP + 8.1699e-06 prot_W0T7C4 -> 3,5-cyclic AMP + diphosphate in the cytoplasm. ATP diphosphate-lyase (cyclizing; 3',5'-cyclic-AMP-forming) (No1), encoded by CYR1.
- 3,5-cyclic AMP + H2O -> pmet_r_0451 in the cytoplasm. adenosine 3',5'-phosphate 5'-nucleotidohydrolase (arm), encoded by PDE1 or PDE2.
- pmet_r_0451 + 1.3228e-05 prot_W0TDH3 -> AMP + H+ in the cytoplasm. adenosine 3',5'-phosphate 5'-nucleotidohydrolase (No1), encoded by PDE1.
- pmet_r_0451 + 1.3228e-05 prot_W0TA32 -> AMP + H+ in the cytoplasm. adenosine 3',5'-phosphate 5'-nucleotidohydrolase (No2), encoded by PDE2.
- ADP + H2O + 3.5935e-06 prot_W0TC99 -> AMP + H+ + phosphate in the cytoplasm. ADP phosphohydrolase (No1), encoded by YND1.
- AMP + ATP -> pmet_r_0446 in the cytoplasm. ATP:AMP phosphotransferase (arm), encoded by ADK1 or ADK2.
- pmet_r_0446 + 5.5556e-06 prot_W0T6D1 -> 2 ADP in the cytoplasm. ATP:AMP phosphotransferase (No1), encoded by ADK1.
- pmet_r_0446 + 2.3742e-06 prot_W0T7I7 -> 2 ADP in the cytoplasm. ATP:AMP phosphotransferase (No2), encoded by ADK2.
- AMP + H+ + H2O + 5.8492e-07 prot_W0TE06 -> ammonium + IMP in the cytoplasm. AMP aminohydrolase (No1), encoded by AMD1.
- H2O + IMP + NAD -> H+ + NADH + xanthosine-5-phosphate in the cytoplasm. IMP:NAD+ oxidoreductase (EC 1.1.1.205), encoded by IMD4.
- H+ + NADH + xanthosine-5-phosphate -> H2O + IMP + NAD in the cytoplasm. IMP:NAD+ oxidoreductase (reversible) (EC 1.1.1.205), encoded by IMD4.
- H2O + IMP -> pmet_r_0469 in the cytoplasm. Inosine 5'-monophosphate phosphohydrolase (arm), encoded by ISN1 or SDT1.
- 2.9869e-06 prot_W0TA80 + pmet_r_0469 -> inosine + phosphate in the cytoplasm. Inosine 5'-monophosphate phosphohydrolase (No1), encoded by ISN1.
- inosine + phosphate + 2.3343e-06 prot_W0TEM5 -> alpha-D-ribose 1-phosphate + hypoxanthine in the cytoplasm. inosine:phosphate alpha-D-ribosyltransferase (No1), encoded by PNP1.
- alpha-D-ribose 1-phosphate + hypoxanthine + 2.1872e-06 prot_W0TEM5 -> inosine + phosphate in the cytoplasm. inosine:phosphate alpha-D-ribosyltransferase (reversible) (No1), encoded by PNP1.
- adenine + alpha-D-ribose 1-phosphate + 2.3148e-06 prot_W0TEM5 -> adenosine + phosphate in the cytoplasm. Adenosine:phosphate alpha-D-ribosyltransferase (reversible) (No1), encoded by PNP1.
- adenosine + ATP -> pmet_r_0449 in the cytoplasm. ATP:adenosine 5'-phosphotransferase (arm), encoded by ADO1 or URK1.
- pmet_r_0449 + 1.08932e-05 prot_W0TF72 -> ADP + AMP + H+ in the cytoplasm. ATP:adenosine 5'-phosphotransferase (No1), encoded by ADO1.
- pmet_r_0449 + 8.6806e-05 prot_W0TEH1 -> ADP + AMP + H+ in the cytoplasm. ATP:adenosine 5'-phosphotransferase (No2), encoded by URK1.
- adenosine + H+ + H2O -> pmet_r_0481 in the cytoplasm. Adenosine aminohydrolase (arm), encoded by TAD1 or TAD2.
- pmet_r_0481 + 0.0039401 prot_W0T9B8 -> ammonium + inosine in the cytoplasm. Adenosine aminohydrolase (No1), encoded by TAD1.
- pmet_r_0481 + 0.086806 prot_W0T8E9 -> ammonium + inosine in the cytoplasm. Adenosine aminohydrolase (No2), encoded by TAD2.
- adenosine + phosphate + 4.9603e-06 prot_W0TEM5 -> adenine + alpha-D-ribose 1-phosphate in the cytoplasm. Adenosine:phosphate alpha-D-ribosyltransferase (No1), encoded by PNP1.
- adenine + H+ + H2O + 5.0505e-05 prot_W0T8G3 -> ammonium + hypoxanthine in the cytoplasm. Adenine aminohydrolase (No1), encoded by AAH1.
- 2.9869e-06 prot_W0TCZ9 + pmet_r_0469 -> inosine + phosphate in the cytoplasm. Inosine 5'-monophosphate phosphohydrolase (No2), encoded by SDT1.
- H2O + IMP + 3.23e-05 prot_W0T9L0 -> phosphoribosyl-formamido-carboxamide in the cytoplasm. IMP 1,2-hydrolase (decyclizing) (No1), encoded by ADE17.
- phosphoribosyl-formamido-carboxamide + 3.23e-05 prot_W0T9L0 -> H2O + IMP in the cytoplasm. IMP 1,2-hydrolase (decyclizing) (reversible) (No1), encoded by ADE17.
- diphosphate + IMP -> pmet_r_0472 in the cytoplasm. IMP:diphosphate phospho-D-ribosyltransferase (arm), encoded by HPT1 or XPT1.
- 0.02924 prot_W0T541 + pmet_r_0472 -> hypoxanthine + PRPP in the cytoplasm. IMP:diphosphate phospho-D-ribosyltransferase (No1), encoded by HPT1.
- H2O + L-glutamine + PRPP + 9.7982e-05 prot_W0T3E2 -> 5-phosphoribosylamine + diphosphate + L-glutamate in the cytoplasm. 5-phosphoribosylamine:diphosphate phospho-alpha-D-ribosyltransferase (glutamate-amidating) (No1), encoded by ADE4.
- 5-phosphoribosylamine + ATP + L-glycine + 3.9683e-05 prot_W0T8P1 -> 5-phospho-ribosyl-glycineamide + ADP + H+ + phosphate in the cytoplasm. 5-Phospho-D-ribosylamine:glycine ligase (ADP-forming) (No1), encoded by ADE57.
- 10-formyl-THF + 5-phospho-ribosyl-glycineamide + H+ -> pmet_r_0508 in the cytoplasm. 10-Formyltetrahydrofolate:5'-phosphoribosylglycinamide formyltransferase (arm), encoded by ADE57 or ADE8.
- 3.9683e-05 prot_W0T8P1 + pmet_r_0508 -> 5-phosphoribosyl-N-formylglycineamide + THF in the cytoplasm. 10-Formyltetrahydrofolate:5'-phosphoribosylglycinamide formyltransferase (No1), encoded by ADE57.
- 5-phosphoribosyl-N-formylglycineamide + ATP + H2O + L-glutamine + 0.0055556 prot_W0TBC7 -> 5-phosphoribosyl-N-formylglycineamidine + ADP + H+ + L-glutamate + phosphate in the cytoplasm. 5'-Phosphoribosylformylglycinamide:L-glutamine amido-ligase (ADP-forming) (No1), encoded by ADE6.
- 5-phosphoribosyl-N-formylglycineamidine + ATP + 3.9683e-05 prot_W0T8P1 -> 5-phosphoribosyl-5-aminoimidazole + ADP + H+ + phosphate in the cytoplasm. 2-(Formamido)-N1-(5-phosphoribosyl)acetamidine cyclo-ligase (ADP-forming) (No1), encoded by ADE57.
- 5-phosphoribosyl-5-aminoimidazole + CO2 + 6.9444e-06 prot_W0T8A8 -> 2 H+ + phosphoribosyl-carboxy-aminoimidazole in the cytoplasm. 1-(5-phospho-D-ribosyl)-5-amino-4-imidazolecarboxylate carboxy-lyase (No1), encoded by ADE2.
- ATP + L-aspartate + phosphoribosyl-carboxy-aminoimidazole + 3.5879e-06 prot_W0T4U6 -> 5-phosphoribosyl-4-(N-succinocarboxamide)-5-aminoimidazole + ADP + H+ + phosphate in the cytoplasm. 1-(5-Phosphoribosyl)-5-amino-4-carboxyimidazole:L-aspartate ligase (ADP-forming) (No1), encoded by ADE1.
- 5-phosphoribosyl-4-(N-succinocarboxamide)-5-aminoimidazole + 3.7037e-05 prot_W0T7J6 -> AICAR + fumarate in the cytoplasm. 1-(5'-Phosphoribosyl)-5-amino-4-(N-succinocarboxamide)-imidazole AMP-lyase (No1), encoded by ADE13.
- AICAR + diphosphate + 0.02924 prot_W0TCS1 -> 5-amino-4-imidazolecarboxyamide + PRPP in the cytoplasm. 1-(5'-Phosphoribosyl)-5-amino-4-imidazolecarboxamide:pyrophosphate phosphoribosyltransferase (No1), encoded by APT1.
- 10-formyl-THF + AICAR + 2 H+ + 3.23e-05 prot_W0T9L0 -> phosphoribosyl-formamido-carboxamide + THF in the cytoplasm. 10-Formyltetrahydrofolate:5'-phosphoribosyl-5-amino-4-imidazolecarboxamide formyltransferase (No1), encoded by ADE17.
- AICAR + fumarate + 9.5785e-05 prot_W0T7J6 -> 5-phosphoribosyl-4-(N-succinocarboxamide)-5-aminoimidazole in the cytoplasm. 1-(5'-Phosphoribosyl)-5-amino-4-(N-succinocarboxamide)-imidazole AMP-lyase (reversible) (No1), encoded by ADE13.
- pmet_r_0508 + 3.7037e-05 prot_W0T966 -> 5-phosphoribosyl-N-formylglycineamide + THF in the cytoplasm. 10-Formyltetrahydrofolate:5'-phosphoribosylglycinamide formyltransferase (No2), encoded by ADE8.
- 0.02924 prot_W0TCJ1 + pmet_r_0472 -> hypoxanthine + PRPP in the cytoplasm. IMP:diphosphate phospho-D-ribosyltransferase (No2), encoded by XPT1.
- GTP + IMP + L-aspartate + 5.0505e-05 prot_W0TGM4 -> adenylo-succinate + GDP + 3 H+ + phosphate in the cytoplasm. IMP:L-aspartate ligase (GDP-forming) (No1), encoded by KLMA_50610.
- adenylo-succinate + 3.7037e-05 prot_W0T7J6 -> AMP + fumarate in the cytoplasm. N6-(1,2-dicarboxyethyl)AMP AMP-lyase (fumarate-forming) (No1), encoded by ADE13.
- ammonium + ATP + xanthosine-5-phosphate + 0.00064599 prot_W0T771 -> AMP + diphosphate + GMP + 2 H+ in the cytoplasm. Xanthosine-5'-phosphate:ammonia ligase (AMP-forming) (No1), encoded by GUA1.
- ATP + GMP + 7.0502e-07 prot_W0TAZ8 -> ADP + GDP in the cytoplasm. ATP:GMP phosphotransferase (No1), encoded by GUK1.
- GMP + H2O -> pmet_r_0474 in the cytoplasm. Guanosine 5'-monophosphate phosphohydrolase (arm), encoded by ISN1 or SDT1.
- 2.9869e-06 prot_W0TA80 + pmet_r_0474 -> guanosine + phosphate in the cytoplasm. Guanosine 5'-monophosphate phosphohydrolase (No1), encoded by ISN1.
- guanosine + phosphate + 4.7081e-06 prot_W0TEM5 -> alpha-D-ribose 1-phosphate + guanine in the cytoplasm. guanosine:phosphate alpha-D-ribosyltransferase (No1), encoded by PNP1.
- 2.9869e-06 prot_W0TCZ9 + pmet_r_0474 -> guanosine + phosphate in the cytoplasm. Guanosine 5'-monophosphate phosphohydrolase (No2), encoded by SDT1.
- diphosphate + GMP -> pmet_r_0475 in the cytoplasm. GMP:diphosphate 5-phospho-alpha-D-ribosyltransferase (arm), encoded by APT1 or HPT1 or XPT1.
- 0.02924 prot_W0TCS1 + pmet_r_0475 -> guanine + PRPP in the cytoplasm. GMP:diphosphate 5-phospho-alpha-D-ribosyltransferase (No1), encoded by APT1.
- 4.7893e-05 prot_W0T541 + pmet_r_0475 -> guanine + PRPP in the cytoplasm. GMP:diphosphate 5-phospho-alpha-D-ribosyltransferase (No2), encoded by HPT1.
- 4.7893e-05 prot_W0TCJ1 + pmet_r_0475 -> guanine + PRPP in the cytoplasm. GMP:diphosphate 5-phospho-alpha-D-ribosyltransferase (No3), encoded by XPT1.
- ATP + H2O + L-glutamine + xanthosine-5-phosphate + 0.00064599 prot_W0T771 -> AMP + diphosphate + GMP + 2 H+ + L-glutamate in the cytoplasm. Xanthosine-5'-phosphate:L-glutamine amido-ligase (AMP-forming) (No1), encoded by GUA1.
- diphosphate + xanthosine-5-phosphate -> pmet_r_0493 in the cytoplasm. XMP:pyrophosphate phosphoribosyltransferase (arm), encoded by HPT1 or XPT1.
- 0.02924 prot_W0T541 + pmet_r_0493 -> 9H-xanthine + PRPP in the cytoplasm. XMP:pyrophosphate phosphoribosyltransferase (No1), encoded by HPT1.
- 0.02924 prot_W0TCJ1 + pmet_r_0493 -> 9H-xanthine + PRPP in the cytoplasm. XMP:pyrophosphate phosphoribosyltransferase (No2), encoded by XPT1.
- H2O + xanthosine-5-phosphate -> pmet_r_0500 in the cytoplasm. Xanthosine 5'-phosphate phosphohydrolase (arm), encoded by ISN1 or SDT1.
- 2.9869e-06 prot_W0TA80 + pmet_r_0500 -> phosphate + xanthosine in the cytoplasm. Xanthosine 5'-phosphate phosphohydrolase (No1), encoded by ISN1.
- phosphate + xanthosine + 4.9603e-06 prot_W0TEM5 -> 9H-xanthine + alpha-D-ribose 1-phosphate in the cytoplasm. Xanthosine:orthophosphate ribosyltransferase (No1), encoded by PNP1.
- 2.9869e-06 prot_W0TCZ9 + pmet_r_0500 -> phosphate + xanthosine in the cytoplasm. Xanthosine 5'-phosphate phosphohydrolase (No2), encoded by SDT1.
- AMP + H2O -> pmet_r_0448 in the cytoplasm. Adenosine 5'-monophosphate phosphohydrolase (arm), encoded by ISN1 or SDT1.
- pmet_r_0448 + 5.5556e-06 prot_W0TA80 -> adenosine + phosphate in the cytoplasm. Adenosine 5'-monophosphate phosphohydrolase (No1), encoded by ISN1.
- pmet_r_0448 + 5.5556e-06 prot_W0TCZ9 -> adenosine + phosphate in the cytoplasm. Adenosine 5'-monophosphate phosphohydrolase (No2), encoded by SDT1.
- AMP + diphosphate -> pmet_r_0450 in the cytoplasm. AMP:diphosphate phospho-D-ribosyltransferase (arm), encoded by APT1 or HPT1 or XPT1.
- pmet_r_0450 + 0.02924 prot_W0TCS1 -> adenine + PRPP in the cytoplasm. AMP:diphosphate phospho-D-ribosyltransferase (No1), encoded by APT1.
- pmet_r_0450 + 0.02924 prot_W0T541 -> adenine + PRPP in the cytoplasm. AMP:diphosphate phospho-D-ribosyltransferase (No2), encoded by HPT1.
- pmet_r_0450 + 0.02924 prot_W0TCJ1 -> adenine + PRPP in the cytoplasm. AMP:diphosphate phospho-D-ribosyltransferase (No3), encoded by XPT1.
- GDP + H2O -> pmet_r_0452 in the cytoplasm. GDP phosphohydrolase (arm), encoded by GDA1 or YND1.
- pmet_r_0452 + 7.2527e-08 prot_W0T9T1 -> GMP + H+ + phosphate in the cytoplasm. GDP phosphohydrolase (No1), encoded by GDA1.
- 2.6787e-06 prot_W0TC99 + pmet_r_0452 -> GMP + H+ + phosphate in the cytoplasm. GDP phosphohydrolase (No2), encoded by YND1.
- ATP + GDP + H+ + 1.0522e-06 prot_W0T4F5 -> ADP + GTP in the cytoplasm. ATP:GDP phosphotransferase (No1), encoded by NDK1.
- GTP + H2O -> pmet_r_0455 in the cytoplasm. GTP phosphohydrolase (arm), encoded by DNM1 or FZO1 or GEM1 or GUF1 or MGM1 or RHO2 or SAR1 or VPS1 or YND1.
- pmet_r_0455 + 8.9606e-05 prot_W0T677 -> GDP + 2 H+ + phosphate in the cytoplasm. GTP phosphohydrolase (No1), encoded by DNM1.
- pmet_r_0455 + 1.8519e-07 prot_W0T6K0 -> GDP + 2 H+ + phosphate in the cytoplasm. GTP phosphohydrolase (No2), encoded by FZO1.
- pmet_r_0455 + 1.8519e-07 prot_W0T919 -> GDP + 2 H+ + phosphate in the cytoplasm. GTP phosphohydrolase (No3), encoded by GEM1.
- pmet_r_0455 + 1.8519e-07 prot_W0T6Z0 -> GDP + 2 H+ + phosphate in the cytoplasm. GTP phosphohydrolase (No4), encoded by GUF1.
- pmet_r_0455 + 1.8519e-07 prot_W0T8X7 -> GDP + 2 H+ + phosphate in the cytoplasm. GTP phosphohydrolase (No5), encoded by MGM1.
- pmet_r_0455 + 1.8519e-07 prot_W0TK32 -> GDP + 2 H+ + phosphate in the cytoplasm. GTP phosphohydrolase (No6), encoded by RHO2.
- pmet_r_0455 + 1.8519e-07 prot_W0TAY6 -> GDP + 2 H+ + phosphate in the cytoplasm. GTP phosphohydrolase (No7), encoded by SAR1.
- pmet_r_0455 + 1.8519e-07 prot_W0T9A1 -> GDP + 2 H+ + phosphate in the cytoplasm. GTP phosphohydrolase (No8), encoded by VPS1.
- 3.4336e-06 prot_W0TC99 + pmet_r_0455 -> GDP + 2 H+ + phosphate in the cytoplasm. GTP phosphohydrolase (No9), encoded by YND1.
- GTP + H2O -> pmet_r_0456 in the cytoplasm. GTP diphosphohydrolase (diphosphate-forming); (arm), encoded by GDA1 or HAM1 or YND1.
- 7.2527e-08 prot_W0T9T1 + pmet_r_0456 -> diphosphate + GMP + 2 H+ in the cytoplasm. GTP diphosphohydrolase (diphosphate-forming); (No1), encoded by GDA1.
- pmet_r_0456 + 6.1866e-07 prot_W0T6V3 -> diphosphate + GMP + 2 H+ in the cytoplasm. GTP diphosphohydrolase (diphosphate-forming); (No2), encoded by HAM1.
- 3.4336e-06 prot_W0TC99 + pmet_r_0456 -> diphosphate + GMP + 2 H+ in the cytoplasm. GTP diphosphohydrolase (diphosphate-forming); (No3), encoded by YND1.
- GDP + 2 H+ + phosphoenolpyruvate + 1.1973e-06 prot_W0TDT2 -> GTP + pyruvate in the cytoplasm. GTP:pyruvate 2-O-phosphotransferase (No1), encoded by CDC19.
- GTP + 8.1699e-06 prot_W0T7C4 -> 3,5-cyclic GMP + diphosphate + H+ in the cytoplasm. GTP diphosphate-lyase (cyclizing; 3',5'-cyclic-GMP-forming) (No1), encoded by CYR1.
- 3,5-cyclic GMP + H2O -> pmet_r_0478 in the cytoplasm. Guanosine 3',5'-cyclic phosphate 5'-nucleotidohydrolase (arm), encoded by PDE1 or PDE2.
- 1.3228e-05 prot_W0TDH3 + pmet_r_0478 -> GMP + H+ in the cytoplasm. Guanosine 3',5'-cyclic phosphate 5'-nucleotidohydrolase (No1), encoded by PDE1.
- 1.3228e-05 prot_W0TA32 + pmet_r_0478 -> GMP + H+ in the cytoplasm. Guanosine 3',5'-cyclic phosphate 5'-nucleotidohydrolase (No2), encoded by PDE2.
- H2O + ITP + 2.638e-06 prot_W0TC99 -> H+ + IDP + phosphate in the cytoplasm. ITP phosphohydrolase (No1), encoded by YND1.
- H2O + IDP -> pmet_r_0465 in the cytoplasm. IDP phosphohydrolase (arm), encoded by GDA1 or YND1.
- 7.2527e-08 prot_W0T9T1 + pmet_r_0465 -> H+ + IMP + phosphate in the cytoplasm. IDP phosphohydrolase (No1), encoded by GDA1.
- 3.4766e-06 prot_W0TC99 + pmet_r_0465 -> H+ + IMP + phosphate in the cytoplasm. IDP phosphohydrolase (No2), encoded by YND1.
- H2O + ITP -> pmet_r_0464 in the cytoplasm. Inosine 5'-triphosphate pyrophosphohydrolase (arm), encoded by GDA1 or HAM1 or YND1.
- 7.2527e-08 prot_W0T9T1 + pmet_r_0464 -> diphosphate + H+ + IMP in the cytoplasm. Inosine 5'-triphosphate pyrophosphohydrolase (No1), encoded by GDA1.
- 6.1866e-07 prot_W0T6V3 + pmet_r_0464 -> diphosphate + H+ + IMP in the cytoplasm. Inosine 5'-triphosphate pyrophosphohydrolase (No2), encoded by HAM1.
- 2.638e-06 prot_W0TC99 + pmet_r_0464 -> diphosphate + H+ + IMP in the cytoplasm. Inosine 5'-triphosphate pyrophosphohydrolase (No3), encoded by YND1.
- ADP-ribose + H2O + 7.9365e-06 prot_W0TG34 -> AMP + D-ribose 5-phosphate + 2 H+ in the cytoplasm. ADP-ribose ribophosphohydrolase (No1), encoded by YSA1.
- H2O + oxygen + urate + 1.5347e-05 prot_W0T534 -> 5-hydroxyisourate + hydrogen peroxide in the cytoplasm. Urate:oxygen oxidoreductase (No1), encoded by KLMA_20057.
- 5-hydroxyisourate + H2O + 1.1574e-05 prot_W0TCZ2 -> 5-hydroxy-2-oxo-4-ureido-2,5-dihydro-1H-imidazole-5-carboxylate in the cytoplasm. 5-hydroxyisourate amidohydrolase (No1), encoded by KLMA_60206.
- 5-hydroxy-2-oxo-4-ureido-2,5-dihydro-1H-imidazole-5-carboxylate + 1.1574e-05 prot_W0TCZ2 -> 5-hydroxyisourate + H2O in the cytoplasm. 5-hydroxyisourate amidohydrolase (reversible) (No1), encoded by KLMA_60206.
- H2O + XTP -> pmet_r_0501 in the cytoplasm. XTP pyrophosphohydrolase (arm), encoded by GDA1 or HAM1 or YND1.
- 7.2527e-08 prot_W0T9T1 + pmet_r_0501 -> diphosphate + H+ + xanthosine-5-phosphate in the cytoplasm. XTP pyrophosphohydrolase (No1), encoded by GDA1.
- 6.1866e-07 prot_W0T6V3 + pmet_r_0501 -> diphosphate + H+ + xanthosine-5-phosphate in the cytoplasm. XTP pyrophosphohydrolase (No2), encoded by HAM1.
- 9.201e-08 prot_W0TC99 + pmet_r_0501 -> diphosphate + H+ + xanthosine-5-phosphate in the cytoplasm. XTP pyrophosphohydrolase (No3), encoded by YND1.
- guanosine 3-diphosphate 5-triphosphate + H2O + 1.7921e-07 prot_W0TA54 -> guanosine 3,5-bis(diphosphate) + H+ + phosphate in the cytoplasm. guanosine 3'-diphosphate 5'-triphosphate 5'-phosphohydrolase (No1), encoded by PPX1.
- dITP + H2O -> pmet_r_0504 in the cytoplasm. 2'-Deoxyinosine-5'-triphosphate pyrophosphohydrolase (arm), encoded by GDA1 or HAM1 or YND1.
- 7.2527e-08 prot_W0T9T1 + pmet_r_0504 -> 2'-deoxyinosine 5-phosphate + diphosphate + H+ in the cytoplasm. 2'-Deoxyinosine-5'-triphosphate pyrophosphohydrolase (No1), encoded by GDA1.
- 6.1866e-07 prot_W0T6V3 + pmet_r_0504 -> 2'-deoxyinosine 5-phosphate + diphosphate + H+ in the cytoplasm. 2'-Deoxyinosine-5'-triphosphate pyrophosphohydrolase (No2), encoded by HAM1.
- 9.201e-08 prot_W0TC99 + pmet_r_0504 -> 2'-deoxyinosine 5-phosphate + diphosphate + H+ in the cytoplasm. 2'-Deoxyinosine-5'-triphosphate pyrophosphohydrolase (No3), encoded by YND1.
- ADP + GTP + 5.623e-06 prot_W0T4F5 -> ATP + GDP + H+ in the cytoplasm. ATP:GDP phosphotransferase (reversible) (No1), encoded by NDK1.
- 3-phospho-5-adenylyl sulfate + H2O -> adenosine 3',5'-bismonophosphate + 2 H+ + sulphate in the cytoplasm. 3'-phosphoadenylyl-sulfate sulfohydrolase; (EC 3.6.1.9, 3.6.2.2), encoded by NPP1.
- ATP + H+ + sulphate + 1.1384e-05 prot_W0TFG9 -> 5-adenylyl sulfate + diphosphate in the cytoplasm. ATP:sulfate adenylyltransferase (No1), encoded by MET3.
- 5-adenylyl sulfate + ATP -> P(1),P(4)-bis(5-adenosyl) tetraphosphate + sulphate in the cytoplasm. APS:ATP adenylyltransferase (EC 2.7.7.53), encoded by APA2.
- 5-adenylyl sulfate + ATP + 6.3131e-05 prot_W0T7J3 -> 3-phospho-5-adenylyl sulfate + ADP + H+ in the cytoplasm. ATP:adenylylsulfate 3'-phosphotransferase (No1), encoded by MET14.
- (-)-ureidoglycolate + 2 H+ + H2O + 0.015432 prot_W0T4W6 -> 2 ammonium + CO2 + glyoxylate in the cytoplasm. (S)-ureidoglycolate amidohydrolase (decarboxylating) (No1), encoded by DAL3.
- ATP + dAMP -> pmet_r_0480 in the cytoplasm. ATP:dAMP phosphotransferase (arm), encoded by ADK1 or ADK2 or FAP7.
- 1.1111e-05 prot_W0T6D1 + pmet_r_0480 -> ADP + dADP in the cytoplasm. ATP:dAMP phosphotransferase (No1), encoded by ADK1.
- ADP + dADP -> pmet_r_0480_REV in the cytoplasm. ATP:dAMP phosphotransferase (reversible) (arm), encoded by ADK1 or ADK2 or FAP7.
- 3.5476e-07 prot_W0T6D1 + pmet_r_0480_REV -> ATP + dAMP in the cytoplasm. ATP:dAMP phosphotransferase (reversible) (No1), encoded by ADK1.
- dAMP + H2O -> pmet_r_0491 in the cytoplasm. 2'-Deoxyadenosine 5'-monophosphate phosphohydrolase (arm), encoded by ISN1 or SDT1.
- 2.9869e-06 prot_W0TA80 + pmet_r_0491 -> 2'-deoxyadenosine + phosphate in the cytoplasm. 2'-Deoxyadenosine 5'-monophosphate phosphohydrolase (No1), encoded by ISN1.
- 2'-deoxyadenosine + H+ + H2O -> pmet_r_0498 in the cytoplasm. Deoxyadenosine aminohydrolase (arm), encoded by TAD1 or TAD2.
- 0.0039401 prot_W0T9B8 + pmet_r_0498 -> 2'-deoxyinosine + ammonium in the cytoplasm. Deoxyadenosine aminohydrolase (No1), encoded by TAD1.
- 2'-deoxyinosine + phosphate + 3.268e-06 prot_W0TEM5 -> 2-deoxy-D-ribose 1-phosphate + hypoxanthine in the cytoplasm. Deoxyinosine:orthophosphate ribosyltransferase (No1), encoded by PNP1.
- 0.086806 prot_W0T8E9 + pmet_r_0498 -> 2'-deoxyinosine + ammonium in the cytoplasm. Deoxyadenosine aminohydrolase (No2), encoded by TAD2.
- 2'-deoxyadenosine + phosphate + 4.9603e-06 prot_W0TEM5 -> 2-deoxy-D-ribose 1-phosphate + adenine in the cytoplasm. Deoxyadenosine:orthophosphate ribosyltransferase (No1), encoded by PNP1.
- 2.9869e-06 prot_W0TCZ9 + pmet_r_0491 -> 2'-deoxyadenosine + phosphate in the cytoplasm. 2'-Deoxyadenosine 5'-monophosphate phosphohydrolase (No2), encoded by SDT1.
- 2.3742e-06 prot_W0T7I7 + pmet_r_0480_REV -> ATP + dAMP in the cytoplasm. ATP:dAMP phosphotransferase (reversible) (No2), encoded by ADK2.
- 3.5476e-07 prot_W0TDU0 + pmet_r_0480_REV -> ATP + dAMP in the cytoplasm. ATP:dAMP phosphotransferase (reversible) (No3), encoded by FAP7.
- 2.3742e-06 prot_W0T7I7 + pmet_r_0480 -> ADP + dADP in the cytoplasm. ATP:dAMP phosphotransferase (No2), encoded by ADK2.
- pmet_r_0480 + 1.1111e-05 prot_W0TDU0 -> ADP + dADP in the cytoplasm. ATP:dAMP phosphotransferase (No3), encoded by FAP7.
- allantoate + H2O + 3.7037e-07 prot_W0TCK2 -> (-)-ureidoglycolate + urea in the cytoplasm. Allantoate amidinohydrolase (No1), encoded by DAL2.
- allantoin + H2O + 6.6138e-07 prot_W0T6W8 -> allantoate + H+ in the cytoplasm. Allantoin amidohydrolase (No1), encoded by DAL1.
- allantoate + H+ + 6.6138e-07 prot_W0T6W8 -> allantoin + H2O in the cytoplasm. Allantoin amidohydrolase (reversible) (No1), encoded by DAL1.